One subsystem of AGORA2 Acinetobacter baumannii AB TG2026, a genome-scale metabolic model of Acinetobacter baumannii AB TG2026, version 2.01: 7 reactions and 9 genes.

reaction | equation | compartment | EC | gene rule | PMID
N-acetylglutamate synthase | Acetyl-CoA + L-glutamate → N-acetyl-L-glutamate(2-) + Coenzyme A + proton | cytosol | 2.3.1.1 | 1221277.3.1476_19_1.peg or 1221277.3.1476_19_1.peg or 1221277.3.1894_1.peg or 1221277.3.2734_1.peg | -
Acetylornithine deacetylase, reversible | N(2)-acetyl-L-ornithine + Water ⇌ Acetate + Ornithine | cytosol | 3.5.1.14, 3.5.1.16 | 1221277.3.1216_14.peg or 1221277.3.2500_10.peg or 1221277.3.41_10.peg or 1221277.3.728_8.peg | -
ornithine carbamoyltransferase | Carbamoyl phosphate + Ornithine ⇌ L-citrulline + proton + hydrogenphosphate | cytosol | 2.1.3.3 | 1221277.3.1411_21.peg | -
Ornithine Decarboxylase | proton + Ornithine → Carbon dioxide + Putrescine | cytosol | 4.1.1.17 | - | -
Spermidine Synthase | S-Adenosylmethioninamine + Putrescine → 5-Methylthioadenosine + proton + Spermidine | cytosol | 2.5.1.16 | - | -
N-acetyl-g-glutamyl-phosphate reductase | 2-acetamido-5-oxopentanoate + Nicotinamide adenine dinucleotide phosphate + hydrogenphosphate ⇌ N-acetyl-L-gamma-glutamyl phosphate(3-) + proton + Nicotinamide adenine dinucleotide phosphate - reduced | cytosol | 1.2.1.38 | 1221277.3.315.peg | -
L-Glutamate 5-Semialdehyde Dehydratase (Spontaneous) | L-Glutamate 5-semialdehyde → 1-Pyrroline-5-carboxylate + Water + proton | cytosol | - | - | -

Genes: 1221277.3.1476_19_1.peg, 1221277.3.1894_1.peg, 1221277.3.2734_1.peg, 1221277.3.1216_14.peg, 1221277.3.2500_10.peg, 1221277.3.41_10.peg, 1221277.3.728_8.peg, 1221277.3.315.peg, 1221277.3.1411_21.peg

Subsystem: Urea cycle